# Carbapenem biosynthesis - Rhodococcus sp. NyZ502
KEGG pathway rhny00332
Organism: Rhodococcus sp. NyZ502 (Prokaryotes > Bacteria > Actinomycetota > Rhodococcus)
Projected from a reference pathway through KEGG orthologs, so not all of it need apply to this organism.
Only part of this genome's gene assignments is listed here.
Class: Metabolism > Biosynthesis of other secondary metabolites

## Reactions
- L-Glutamate => L-Glutamyl 5-phosphate. ATP + L-Glutamate <=> ADP + L-Glutamyl 5-phosphate (R00239, EC 2.7.2.11). Catalysed by glutamate 5-kinase: proB (ACBG85_17880).
